glucosylglycerol biosynthesis in an organism or community that the file does not name
Subsystem of output_orthofinder_from_CFT073 (PaulineGHG/aucomana), a genome-scale metabolic model of an organism or community that the file does not name. It holds 3 reactions and 3 genes.

- H+ + ATP + α-D-glucopyranose 1-phosphate -> ADP-α-D-glucose + diphosphate in the cytosol. Glucose-1-phosphate adenylyltransferase, encoded by EC042_3697.
- glycerone phosphate + NAD(P)H + H+ -> sn-glycerol 3-phosphate + NAD(P)+ in the cytosol. Glycerol-3-phosphate dehydrogenase (NAD(P)+), encoded by EC042_3918.
- α-D-glucopyranose 1-phosphate <-> D-glucopyranose 6-phosphate in the cytosol. Phosphoglucomutase, encoded by EC042_0716.